Aliphatic open-chain ketones metabolism in Pseudomonas putida KT2440
Subsystem of m9-EX_glc_e7.44-controlContext_Model (extrevaro/e-merlin), a genome-scale metabolic model of Pseudomonas putida KT2440. It holds 5 reactions and 1 gene.
The model file names no subsystems; reactions are grouped by the subsystem or pathway that their identifiers have in BiGG, VMH, KEGG or MetaCyc, so a group may be only a fragment of its pathway.

1. Baeyer-villiger monooxygenase (BVMO1)
   H+ + O2 + NADPH + 2 Nonanone => H2O + NADP+ + Heptyl acetate  (cytosol)
   Genes: PP_2805

2. Baeyer-villiger monooxygenase (BVMO2)
   H+ + O2 + NADPH + 2 Decanone => H2O + NADP+ + Octyl acetate  (cytosol)
   Genes: PP_2805

3. Baeyer-villiger monooxygenase (BVMO3)
   H+ + O2 + NADPH + 3 Decanone => H2O + NADP+ + 0.5 Heptyl propionate + 0.5 Ethyl octanoate  (cytosol)
   Genes: PP_2805

4. Baeyer-villiger monooxygenase (BVMO4)
   H+ + O2 + NADPH + 4 Decanone => H2O + NADP+ + Hexyl butirate  (cytosol)
   Genes: PP_2805

5. Baeyer-villiger monooxygenase (BVMO5)
   H+ + O2 + NADPH + 2 Undecanone => H2O + NADP+ + 0.78 Nonyl acetate + 0.22 Methyl decanoate  (cytosol)
   Genes: PP_2805